Path2Models BMID000000142433: One carbon pool by folate
Organism: Coprococcus sp. ART55/1
23 reactions and 12 genes.
The model assigns no subsystems; reactions are grouped by the KEGG pathway of their KEGG reaction, so a group may be only a fragment of its pathway. Arrows are two-way because the pipeline did not curate directions.

reaction | equation | compartment | EC | gene rule | PMID
MNXR5095_i: 5,10-Methylenetetrahydrofolate:dUMP C-methyltransferase | (6R)-5,10-methylenetetrahydrofolate + dUMP <=> dTMP + dihydrofolate(2-) | intracellular | 2.1.1.45 | CCU_27860 | -
MNXR14705_i: 5,6,7,8-tetrahydrofolate:NAD+ oxidoreductase | H(+) + NADH(2-) + dihydrofolate(2-) <=> (6S)-5,6,7,8-tetrahydrofolate + NAD(+) | intracellular | 1.5.1.3 | CCU_27850 | -
MNXR14999_i: dihydrofolate:NAD+ oxidoreductase | H(+) + NADH(2-) + folate <=> dihydrofolate(2-) + NAD(+) | intracellular | 1.5.1.3 | CCU_27850 | -
MNXR1561_i: 5,6,7,8-tetrahydrofolate:NADP+ oxidoreductase | H(+) + dihydrofolate(2-) + NADPH <=> NADP(+) + (6S)-5,6,7,8-tetrahydrofolate | intracellular | 1.5.1.3 | CCU_27850 | -
MNXR2269_i: dihydrofolate:NADP+ oxidoreductase | H(+) + NADPH + folate <=> dihydrofolate(2-) + NADP(+) | intracellular | 1.5.1.3 | CCU_27850 | -
MNXR3645_i: 5-methyltetrahydrofolate:NADP+ oxidoreductase | H(+) + (6R)-5,10-methylenetetrahydrofolate + NADPH <=> 5-methyltetrahydrofolate(2-) + NADP(+) | intracellular | 1.5.1.20, 1.7.99.5 | CCU_10910 | -
MNXR3495_i: 5-Methyltetrahydrofolate:L-homocysteine S-methyltransferase | L-methionine zwitterion + (6S)-5,6,7,8-tetrahydrofolate <=> homocysteine zwitterion + 5-methyltetrahydrofolate(2-) | intracellular | 2.1.1.13, 2.1.1.14 | CCU_26970 or CCU_21400 | -
MNXR3644_i: 5-methyltetrahydrofolate:NAD+ oxidoreductase | H(+) + NADH(2-) + (6R)-5,10-methylenetetrahydrofolate <=> 5-methyltetrahydrofolate(2-) + NAD(+) | intracellular | 1.5.1.20 | CCU_10910 | -
MNXR8683_i: 5-methyltetrahydrofolate:ferredoxin oxidoreductase | 2 H(+) + 2 reduced ferredoxin + (6R)-5,10-methylenetetrahydrofolate <=> 2 oxidized ferredoxin + 5-methyltetrahydrofolate(2-) | intracellular | 1.5.7.1 | CCU_10910 | -
MNXR14706_i: 5,6,7,8-tetrahydrofolate:NAD+ oxidoreductase | 2 H(+) + 2 NADH(2-) + folate <=> (6S)-5,6,7,8-tetrahydrofolate + 2 NAD(+) | intracellular | 1.5.1.3 | CCU_27850 | -
MNXR3643_i: 5,10-methylenetetrahydrofolate:NAD+ oxidoreductase | (6R)-5,10-methylenetetrahydrofolate + NAD(+) <=> NADH(2-) + (6R)-5,10-methenyltetrahydrofolate | intracellular | 1.5.1.15, 1.5.1.5 | CCU_25700 | -
MNXR15637_i: R04326 | H2O + N(1)-(5-phospho-D-ribosyl)glycinamide(1-) + (6R)-5,10-methenyltetrahydrofolate <=> 2 H(+) + N(2)-formyl-N(1)-(5-phospho-D-ribosyl)glycinamide(2-) + (6S)-5,6,7,8-tetrahydrofolate | intracellular | 2.1.2.2 | CCU_28980 | -
MNXR2551_i: 10-Formyltetrahydrofolate:5'-phosphoribosylglycinamide formyltransferase | H(+) + N(2)-formyl-N(1)-(5-phospho-D-ribosyl)glycinamide(2-) + (6S)-5,6,7,8-tetrahydrofolate <=> 10-formyltetrahydrofolate(2-) + N(1)-(5-phospho-D-ribosyl)glycinamide(1-) | intracellular | 2.1.2.2 | CCU_28980 or CCU_25690 or CCU_26050 | -
MNXR588_i: 10-Formyltetrahydrofolate:5'-phosphoribosyl-5-amino-4-imidazolecarboxamide formyltransferase | 10-formyltetrahydrofolate(2-) + 5-amino-1-(5-phospho-D-ribosyl)imidazole-4-carboxamide(2-) <=> 5-formamido-1-(5-phospho-D-ribosyl)imidazole-4-carboxamide(2-) + (6S)-5,6,7,8-tetrahydrofolate | intracellular | 2.1.2.3 | CCU_26050 or CCU_25690 or CCU_28980 | -
MNXR2619_i: 5,10-Methylenetetrahydrofolate:glycine hydroxymethyltransferase | (6R)-5,10-methylenetetrahydrofolate + H2O + glycine <=> L-serine + (6S)-5,6,7,8-tetrahydrofolate | intracellular | 2.1.2.1 | CCU_12840 | -
MNXR55425_i: 10-Formyltetrahydrofolate:L-methionyl-tRNA N-formyltransferase | (6S)-5,6,7,8-tetrahydrofolate + N-formylmethionyl-tRNA(fMet) <=> 10-formyltetrahydrofolate(2-) + Met-tRNA(Met) | intracellular | 2.1.2.9 | CCU_24560 | -
MNXR3641_i: 5,10-Methenyltetrahydrofolate 5-hydrolase (decyclizing) | H2O + (6R)-5,10-methenyltetrahydrofolate <=> H(+) + 10-formyltetrahydrofolate(2-) | intracellular | 3.5.4.9, 6.3.4.3 | CCU_25700 | -
MNXR2319_i: Formate:tetrahydrofolate ligase (ADP-forming) | ATP + formate + (6S)-5,6,7,8-tetrahydrofolate <=> 10-formyltetrahydrofolate(2-) + ADP + phosphate | intracellular | 3.5.4.9, 6.3.4.3 | CCU_25690 or CCU_26050 or CCU_28980 | -
MNXR14707_i: 5,6,7,8-tetrahydrofolate:NADP+ oxidoreductase | 2 H(+) + 2 NADPH + folate <=> 2 NADP(+) + (6S)-5,6,7,8-tetrahydrofolate | intracellular | 1.5.1.3 | CCU_27850 | -
MNXR3642_i: 5,10-methylenetetrahydrofolate:NADP+ oxidoreductase | (6R)-5,10-methylenetetrahydrofolate + NADP(+) <=> (6R)-5,10-methenyltetrahydrofolate + NADPH | intracellular | 1.5.1.5 | CCU_25700 | -
MNXR55443_i: 5-Formyltetrahydrofolate cyclo-ligase (ADP-forming) | H(+) + ATP + 5-Formyltetrahydrofolate <=> H(+) + (6R)-5,10-methenyltetrahydrofolate + ADP + phosphate | intracellular | 6.3.3.2 | CCU_26320 | -
MNXR14750_i: 5,10-Methylenetetrahydrofolate:D-alanine 2-hydroxymethyltransferase | D-alanine zwitterion + (6R)-5,10-methylenetetrahydrofolate + H2O <=> 2-methylserine zwitterion + (6S)-5,6,7,8-tetrahydrofolate | intracellular | 2.1.2.7 | CCU_12840 | -
MNXR55550_i: S-aminomethyldihydrolipoylprotein:(6S)-tetrahydrofolate aminomethyltransferase (ammonia-forming) | NH4(+) + dihydrolipoylprotein + (6R)-5,10-methylenetetrahydrofolate <=> (6S)-5,6,7,8-tetrahydrofolate + S(8)-aminomethyldihydrolipoylprotein | intracellular | 2.1.2.10 | CCU_12840 | -

Genes: CCU_28980, CCU_25690, CCU_26050, CCU_27860, CCU_12840, CCU_26970, CCU_21400, CCU_27850, CCU_10910, CCU_25700, CCU_26320, CCU_24560